Cardiolipin Biosynthesis CL(20:5(5Z,8Z,11Z,14Z,17Z)/22:6(4Z,7Z,10Z,13Z,16Z,19Z)/20:5(5Z,8Z,11Z,14Z,17Z)/22:6(4Z,7Z,10Z,13Z,16Z,19Z)) (SMP0287481)

Organism: Homo sapiens
Category: Metabolite Pathway / Metabolic

Description:
Cardiolipin (CL) is an important component of the inner mitochondrial membrane where it constitutes about 20% of the total lipid composition. It is essential for the optimal function of numerous enzymes that are involved in mitochondrial energy metabolism (Wikipedia). Cardiolipin biosynthesis occurs mainly in the mitochondria, but there also exists an alternative synthesis route for CDP-diacylglycerol that takes place in the endoplasmic reticulum. This second route may supplement this pathway. All membrane-localized enzymes are coloured dark green in the image. First, dihydroxyacetone phosphate (or glycerone phosphate) from glycolysis is used by the cytosolic enzyme glycerol-3-phosphate dehydrogenase [NAD(+)] to synthesize sn-glycerol 3-phosphate. Second, the mitochondrial outer membrane enzyme glycerol-3-phosphate acyltransferase esterifies an acyl-group to the sn-1 position of sn-glycerol 3-phosphate to form 1-acyl-sn-glycerol 3-phosphate (lysophosphatidic acid or LPA). Third, the enzyme 1-acyl-sn-glycerol-3-phosphate acyltransferase converts LPA into phosphatidic acid (PA or 1,2-diacyl-sn-glycerol 3-phosphate) by esterifying an acyl-group to the sn-2 position of the glycerol backbone. PA is then transferred to the inner mitochondrial membrane to continue cardiolipin synthesis. Fourth, magnesium-dependent phosphatidate cytidylyltransferase catalyzes the conversion of PA into CDP-diacylglycerol. Fifth, CDP-diacylglycerol--glycerol-3-phosphate 3-phosphatidyltransferase synthesizes phosphatidylglycerophosphate (PGP). Sixth, phosphatidylglycerophosphatase and protein-tyrosine phosphatase dephosphorylates PGP to form phosphatidylglycerol (PG). Last, cardiolipin synthase catalyzes the synthesis of cardiolipin by transferring a phosphatidyl group from a second CDP-diacylglycerol to PG. It requires a divalent metal cation cofactor.

Reactions among these elements:
1. Dihydroxyacetone phosphate + NADH => Glycerol 3-phosphate + NAD; catalyst: Glycerol-3-phosphate dehydrogenase [NAD(+)], cytoplasmic (GPD1)
2. Eicosapentaenoyl-CoA + Glycerol 3-phosphate => Coenzyme A + LysoPA(20:5(5Z,8Z,11Z,14Z,17Z)/0:0); catalyst: Glycerol-3-phosphate acyltransferase (GPAM)
3. LysoPA(20:5(5Z,8Z,11Z,14Z,17Z)/0:0) + Docosahexaenoyl-CoA => Coenzyme A + PA(20:5(5Z,8Z,11Z,14Z,17Z)/22:6(4Z,7Z,10Z,13Z,16Z,19Z)); catalyst: 1-Acyl-sn-glycerol-3-phosphate acyltransferase epsilon

Proteins:
Glycerol-3-phosphate dehydrogenase [NAD(+)], cytoplasmic (GPD1, P21695); 1-Acyl-sn-glycerol-3-phosphate acyltransferase epsilon (AGPAT5, Q9NUQ2); Phosphatidate cytidylyltransferase 2 (CDS2, O95674); CDP-diacylglycerol--glycerol-3-phosphate 3-phosphatidyltransferase, mitochondrial (PGS1, Q32NB8); Phosphatidylglycerophosphatase and protein-tyrosine phosphatase 1 (PTPMT1, Q8WUK0); Cardiolipin synthase (CRLS1, Q9UJA2); Glycerol-3-phosphate acyltransferase

Genes in the diagram:
GPAM

Metabolites:
Coenzyme A; Cytidine monophosphate; Cytidine triphosphate; Dihydroxyacetone phosphate; Docosahexaenoyl-CoA; Eicosapentaenoyl-CoA; Glycerol 3-phosphate; Hydrogen Ion; LysoPA(20:5(5Z,8Z,11Z,14Z,17Z)/0:0); NAD; NADH; PA(20:5(5Z,8Z,11Z,14Z,17Z)/22:6(4Z,7Z,10Z,13Z,16Z,19Z)); PG(16:0/16:0); Phosphate; Pyrophosphate; Water

References:
PMID 16678169, PMID 21173190, PMID 22409430, PMID 16460752, PMID 24549054, PMID 7772607, PMID 14702039, PMID 17974005